Pathway: Ubiquinone and other terpenoid-quinone biosynthesis - Arsenophonus apicola aApi_AU
KEGG pathway aapc00130
Organism: Arsenophonus apicola aApi_AU (Prokaryotes > Bacteria > Enterobacteria > Arsenophonus)
The steps and any description are KEGG's general ones. This genome's genes are matched to them by orthology.
Only part of this genome's gene assignments is listed here.
Class: Metabolism > Metabolism of cofactors and vitamins

Ubiquinone biosynthesis, prokaryotes, chorismate (+ polyprenyl-PP) => ubiquinol (module M00117, complete in this genome):
(1) Chorismate <=> 4-Hydroxybenzoate. 4-Hydroxybenzoate + Pyruvate <=> Chorismate (R01302, EC 4.1.3.40). Catalysed by chorismate lyase: ubiC (QG404_13590).
(2) 4-Hydroxybenzoate + all-trans-Polyprenyl diphosphate => 4-Hydroxy-3-polyprenylbenzoate. all-trans-Polyprenyl diphosphate + 4-Hydroxybenzoate <=> 4-Hydroxy-3-polyprenylbenzoate + Diphosphate (R05000, EC 2.5.1.39). Catalysed by 4-hydroxybenzoate polyprenyltransferase: ubiA (QG404_13585).
(3) 4-Hydroxy-3-polyprenylbenzoate => 2-Polyprenylphenol. 2-Polyprenylphenol + CO2 <=> 4-Hydroxy-3-polyprenylbenzoate (R04985, EC 4.1.1.98). Catalysed by 4-hydroxy-3-polyprenylbenzoate decarboxylase: ubiD (QG404_12225); flavin prenyltransferase: QG404_06215.
(4) 2-Polyprenylphenol => 2-Polyprenyl-6-hydroxyphenol. 2-Polyprenylphenol + NADPH + H+ + Oxygen <=> 2-Polyprenyl-6-hydroxyphenol + NADP+ + H2O (R08768, EC 1.14.13.240). Catalysed by 2-polyprenylphenol 6-hydroxylase: ubiI (QG404_05125).
(5) 2-Polyprenyl-6-hydroxyphenol => 2-Polyprenyl-6-methoxyphenol. 2-Polyprenyl-6-hydroxyphenol + S-Adenosyl-L-methionine <=> 2-Polyprenyl-6-methoxyphenol + S-Adenosyl-L-homocysteine (R08769, EC 2.1.1.222). Catalysed by 2-polyprenyl-6-hydroxyphenyl methylase / 3-demethylubiquinone-9 3-methyltransferase: ubiG (QG404_06775).
(6) 2-Polyprenyl-6-methoxyphenol => 2-Methoxy-6-all-trans-polyprenyl-1,4-benzoquinol. 2-Polyprenyl-6-methoxyphenol + Oxygen <=> 2-Methoxy-6-all-trans-polyprenyl-1,4-benzoquinol + H2O (R12658, EC 1.14.13.-). Catalysed by 2-octaprenyl-6-methoxyphenol hydroxylase: ubiH (QG404_05120).
(7) 2-Methoxy-6-all-trans-polyprenyl-1,4-benzoquinol => 5-Methoxy-2-methyl-3-(all-trans-polyprenyl)benzene-1,4-diol. S-Adenosyl-L-methionine + 2-Methoxy-6-all-trans-polyprenyl-1,4-benzoquinol <=> S-Adenosyl-L-homocysteine + 5-Methoxy-2-methyl-3-(all-trans-polyprenyl)benzene-1,4-diol (R09737, EC 2.1.1.201). Catalysed by demethylmenaquinone methyltransferase / 2-methoxy-6-polyprenyl-1,4-benzoquinol methylase: ubiE (QG404_12265).
(8) 5-Methoxy-2-methyl-3-(all-trans-polyprenyl)benzene-1,4-diol => 3-Demethylubiquinol. 5-Methoxy-2-methyl-3-(all-trans-polyprenyl)benzene-1,4-diol + Reduced acceptor + Oxygen <=> 3-Demethylubiquinol + Acceptor + H2O (R12067, EC 1.14.99.60). Catalysed by 3-demethoxyubiquinol 3-hydroxylase: ubiF (QG404_10805).
(9) 3-Demethylubiquinol => Ubiquinol. S-Adenosyl-L-methionine + 3-Demethylubiquinol <=> S-Adenosyl-L-homocysteine + Ubiquinol (R12657, EC 2.1.1.64). Catalysed by 2-polyprenyl-6-hydroxyphenyl methylase / 3-demethylubiquinone-9 3-methyltransferase: ubiG.

Menaquinone biosynthesis, chorismate (+ polyprenyl-PP) => menaquinol (module M00116, partly present):
(1) Chorismate <=> Isochorismate (R01717, EC 5.4.4.2). Catalysed by menaquinone-specific isochorismate synthase: menF (QG404_06710).
(2) Isochorismate => 2-Succinyl-5-enolpyruvyl-6-hydroxy-3-cyclohexene-1-carboxylate. Isochorismate + 2-Oxoglutarate <=> 2-Succinyl-5-enolpyruvyl-6-hydroxy-3-cyclohexene-1-carboxylate + CO2 (R08165, EC 2.2.1.9). Catalysed by 2-succinyl-5-enolpyruvyl-6-hydroxy-3-cyclohexene-1-carboxylate synthase: menD (QG404_06715).
(3) 2-Succinyl-5-enolpyruvyl-6-hydroxy-3-cyclohexene-1-carboxylate => (1R,6R)-6-Hydroxy-2-succinylcyclohexa-2,4-diene-1-carboxylate. 2-Succinyl-5-enolpyruvyl-6-hydroxy-3-cyclohexene-1-carboxylate <=> (1R,6R)-6-Hydroxy-2-succinylcyclohexa-2,4-diene-1-carboxylate + Pyruvate (R08166, EC 4.2.99.20). Catalysed by 2-succinyl-6-hydroxy-2,4-cyclohexadiene-1-carboxylate synthase: menH (QG404_06720).
(4) (1R,6R)-6-Hydroxy-2-succinylcyclohexa-2,4-diene-1-carboxylate => 2-Succinylbenzoate. 2-Succinylbenzoate + H2O <=> (1R,6R)-6-Hydroxy-2-succinylcyclohexa-2,4-diene-1-carboxylate (R04031, EC 4.2.1.113). Catalysed by o-succinylbenzoate synthase: menC (QG404_06730).
(5) 2-Succinylbenzoate => 2-Succinylbenzoyl-CoA. Reaction R04030.
(6) 2-Succinylbenzoyl-CoA <=> 1,4-Dihydroxy-2-naphthoyl-CoA. 2-Succinylbenzoyl-CoA <=> 1,4-Dihydroxy-2-naphthoyl-CoA + H2O (R07263, EC 4.1.3.36). Catalysed by naphthoate synthase: menB (QG404_06725).
(7) 1,4-Dihydroxy-2-naphthoyl-CoA => 1,4-Dihydroxy-2-naphthoate. 1,4-Dihydroxy-2-naphthoyl-CoA + H2O <=> 1,4-Dihydroxy-2-naphthoate + CoA (R07262, EC 3.1.2.28). Catalysed by 1,4-dihydroxy-2-naphthoyl-CoA hydrolase: QG404_07885.
(8) 1,4-Dihydroxy-2-naphthoate + all-trans-Polyprenyl diphosphate => Demethylmenaquinol. all-trans-Polyprenyl diphosphate + 1,4-Dihydroxy-2-naphthoate <=> Demethylmenaquinol + Diphosphate + CO2 (R10757, EC 2.5.1.74). Catalysed by 1,4-dihydroxy-2-naphthoate polyprenyltransferase: QG404_14510.
(9) Demethylmenaquinol => Menaquinol. Demethylmenaquinol + S-Adenosyl-L-methionine <=> Menaquinol + S-Adenosyl-L-homocysteine (R09736, EC 2.1.1.163). Catalysed by demethylmenaquinone methyltransferase / 2-methoxy-6-polyprenyl-1,4-benzoquinol methylase: ubiE.

Further reactions:
- Links 2-Polyprenyl-3-methyl-6-methoxy-1,4-benzoquinone and 2-Polyprenyl-3-methyl-5-hydroxy-6-methoxy-1,4-benzoquinone. 2-Polyprenyl-3-methyl-6-methoxy-1,4-benzoquinone + Reduced acceptor + Oxygen <=> 2-Polyprenyl-3-methyl-5-hydroxy-6-methoxy-1,4-benzoquinone + Acceptor + H2O (R08775, EC 1.14.13.-). Catalysed by 3-demethoxyubiquinol 3-hydroxylase: ubiF.
- 2-Polyprenyl-6-methoxyphenol + Oxygen <=> 2-Polyprenyl-6-methoxy-1,4-benzoquinone + H2O (R08773, EC 1.14.13.-). Catalysed by 2-octaprenyl-6-methoxyphenol hydroxylase: ubiH.
- 2-Polyprenyl-6-methoxy-1,4-benzoquinone + S-Adenosyl-L-methionine <=> 2-Polyprenyl-3-methyl-6-methoxy-1,4-benzoquinone + S-Adenosyl-L-homocysteine (R08774). Catalysed by demethylmenaquinone methyltransferase / 2-methoxy-6-polyprenyl-1,4-benzoquinol methylase: ubiE.

Modules complete in this genome:
- Ubiquinone biosynthesis, prokaryotes, chorismate (+ polyprenyl-PP) => ubiquinol (M00117)
